One subsystem of iAF1260 (SysBioChalmers/nomenclature-toolbox), a genome-scale metabolic model of Escherichia coli str. K-12 substr. MG1655: 134 reactions and 53 genes.

1. 3-oxoacyl-[acyl-carrier-protein] reductase (n-C4:0), EC 1.1.1.100
   Acetoacetyl-ACP + H+ + Nicotinamide adenine dinucleotide phosphate - reduced <=> (3R)-3-Hydroxyacyl-[acyl-carrier protein] + Nicotinamide adenine dinucleotide phosphate  (cytosol)
   Genes: fabG [b1093]

2. 3-hydroxyacyl-[acyl-carrier-protein] dehydratase (n-C4:0), EC 4.2.1.58
   (3R)-3-Hydroxyacyl-[acyl-carrier protein] => But-2-enoyl-[acyl-carrier protein] + H2O  (cytosol)
   Genes: fabA [b0954] or fabZ [b0180]

3. Enoyl-[acyl-carrier-protein] reductase (NADH) (n-C4:0), EC 2.3.1.-
   But-2-enoyl-[acyl-carrier protein] + H+ + Nicotinamide adenine dinucleotide - reduced => Butyryl-ACP (n-C4:0ACP) + Nicotinamide adenine dinucleotide  (cytosol)
   Genes: fabI [b1288]

4. 3-oxoacyl-[acyl-carrier-protein] synthase (n-C6:0), EC 2.3.1.86
   Butyryl-ACP (n-C4:0ACP) + H+ + Malonyl-[acyl-carrier protein] => 3-Oxohexanoyl-[acyl-carrier protein] + Acyl carrier protein + CO2  (cytosol)
   Genes: fabF [b1095] or fabB [b2323]

5. 3-oxoacyl-[acyl-carrier-protein] reductase (n-C6:0), EC 1.1.1.100, 2.3.1.-, 2.3.1.85
   3-Oxohexanoyl-[acyl-carrier protein] + H+ + Nicotinamide adenine dinucleotide phosphate - reduced <=> (R)-3-Hydroxyhexanoyl-[acyl-carrier protein] + Nicotinamide adenine dinucleotide phosphate  (cytosol)
   Genes: fabG [b1093]

6. 3-hydroxyacyl-[acyl-carrier-protein] dehydratase (n-C6:0), EC 2.3.1.-, 2.3.1.85, 2.3.1.86
   (R)-3-Hydroxyhexanoyl-[acyl-carrier protein] => H2O + Trans-Hex-2-enoyl-[acyl-carrier protein]  (cytosol)
   Genes: fabA [b0954] or fabZ [b0180]

7. Enoyl-[acyl-carrier-protein] reductase (NADH) (n-C6:0), EC 2.3.1.-
   H+ + Nicotinamide adenine dinucleotide - reduced + Trans-Hex-2-enoyl-[acyl-carrier protein] => Hexanoyl-ACP (n-C6:0ACP) + Nicotinamide adenine dinucleotide  (cytosol)
   Genes: fabI [b1288]

8. 3-oxoacyl-[acyl-carrier-protein] synthase (n-C8:0), EC 2.3.1.86
   H+ + Hexanoyl-ACP (n-C6:0ACP) + Malonyl-[acyl-carrier protein] => 3-Oxooctanoyl-[acyl-carrier protein] + Acyl carrier protein + CO2  (cytosol)
   Genes: fabB [b2323] or fabF [b1095]

9. 3-oxoacyl-[acyl-carrier-protein] reductase (n-C8:0), EC 1.1.1.100, 2.3.1.-, 2.3.1.85
   3-Oxooctanoyl-[acyl-carrier protein] + H+ + Nicotinamide adenine dinucleotide phosphate - reduced <=> (R)-3-Hydroxyoctanoyl-[acyl-carrier protein] + Nicotinamide adenine dinucleotide phosphate  (cytosol)
   Genes: fabG [b1093]

10. 3-hydroxyacyl-[acyl-carrier-protein] dehydratase (n-C8:0), EC 2.3.1.-, 2.3.1.85, 2.3.1.86
   (R)-3-Hydroxyoctanoyl-[acyl-carrier protein] => H2O + Trans-Oct-2-enoyl-[acyl-carrier protein]  (cytosol)
   Genes: fabA [b0954] or fabZ [b0180]

11. Enoyl-[acyl-carrier-protein] reductase (NADH) (n-C8:0), EC 2.3.1.-
   H+ + Nicotinamide adenine dinucleotide - reduced + Trans-Oct-2-enoyl-[acyl-carrier protein] => Nicotinamide adenine dinucleotide + Octanoyl-ACP (n-C8:0ACP)  (cytosol)
   Genes: fabI [b1288]

12. 3-oxoacyl-[acyl-carrier-protein] synthase (n-C10:0), EC 2.3.1.86
   H+ + Malonyl-[acyl-carrier protein] + Octanoyl-ACP (n-C8:0ACP) => 3-Oxodecanoyl-[acyl-carrier protein] + Acyl carrier protein + CO2  (cytosol)
   Genes: fabB [b2323] or fabF [b1095]

13. 3-oxoacyl-[acyl-carrier-protein] reductase (n-C10:0), EC 1.1.1.100, 2.3.1.-, 2.3.1.85
   3-Oxodecanoyl-[acyl-carrier protein] + H+ + Nicotinamide adenine dinucleotide phosphate - reduced <=> (R)-3-Hydroxydecanoyl-[acyl-carrier protein] + Nicotinamide adenine dinucleotide phosphate  (cytosol)
   Genes: fabG [b1093]

14. 3-hydroxyacyl-[acyl-carrier-protein] dehydratase (n-C10:0), EC 2.3.1.-, 2.3.1.85, 2.3.1.86
   (R)-3-Hydroxydecanoyl-[acyl-carrier protein] => H2O + Trans-Dec-2-enoyl-[acyl-carrier protein]  (cytosol)
   Genes: fabA [b0954] or fabZ [b0180]

15. Enoyl-[acyl-carrier-protein] reductase (NADH) (n-C10:0), EC 2.3.1.-
   H+ + Nicotinamide adenine dinucleotide - reduced + Trans-Dec-2-enoyl-[acyl-carrier protein] => Decanoyl-ACP (n-C10:0ACP) + Nicotinamide adenine dinucleotide  (cytosol)
   Genes: fabI [b1288]

16. 3-oxoacyl-[acyl-carrier-protein] synthase (n-C12:0), EC 2.3.1.86
   Decanoyl-ACP (n-C10:0ACP) + H+ + Malonyl-[acyl-carrier protein] => 3-Oxododecanoyl-[acyl-carrier protein] + Acyl carrier protein + CO2  (cytosol)
   Genes: fabB [b2323] or fabF [b1095]

17. 3-oxoacyl-[acyl-carrier-protein] reductase (n-C12:0), EC 1.1.1.100, 2.3.1.-, 2.3.1.85
   3-Oxododecanoyl-[acyl-carrier protein] + H+ + Nicotinamide adenine dinucleotide phosphate - reduced <=> (R)-3-Hydroxydodecanoyl-[acyl-carrier protein] + Nicotinamide adenine dinucleotide phosphate  (cytosol)
   Genes: fabG [b1093]

18. 3-hydroxyacyl-[acyl-carrier-protein] dehydratase (n-C12:0), EC 2.3.1.-, 2.3.1.85, 2.3.1.86
   (R)-3-Hydroxydodecanoyl-[acyl-carrier protein] => H2O + Trans-Dodec-2-enoyl-[acyl-carrier protein]  (cytosol)
   Genes: fabA [b0954] or fabZ [b0180]

19. Enoyl-[acyl-carrier-protein] reductase (NADH) (n-C12:0), EC 2.3.1.-
   H+ + Nicotinamide adenine dinucleotide - reduced + Trans-Dodec-2-enoyl-[acyl-carrier protein] => Dodecanoyl-ACP (n-C12:0ACP) + Nicotinamide adenine dinucleotide  (cytosol)
   Genes: fabI [b1288]

20. 3-oxoacyl-[acyl-carrier-protein] synthase (n-C14:0), EC 2.3.1.86
   Dodecanoyl-ACP (n-C12:0ACP) + H+ + Malonyl-[acyl-carrier protein] => 3-Oxotetradecanoyl-[acyl-carrier protein] + Acyl carrier protein + CO2  (cytosol)
   Genes: fabB [b2323] or fabF [b1095]

21. 3-oxoacyl-[acyl-carrier-protein] reductase (n-C14:0), EC 1.1.1.100, 2.3.1.-, 2.3.1.85
   3-Oxotetradecanoyl-[acyl-carrier protein] + H+ + Nicotinamide adenine dinucleotide phosphate - reduced <=> (R)-3-Hydroxytetradecanoyl-[acyl-carrier protein] + Nicotinamide adenine dinucleotide phosphate  (cytosol)
   Genes: fabG [b1093]

22. 3-hydroxyacyl-[acyl-carrier-protein] dehydratase (n-C14:0), EC 2.3.1.-, 2.3.1.85, 2.3.1.86
   (R)-3-Hydroxytetradecanoyl-[acyl-carrier protein] => H2O + Trans-Tetradec-2-enoyl-[acyl-carrier protein]  (cytosol)
   Genes: fabA [b0954] or fabZ [b0180]

23. Enoyl-[acyl-carrier-protein] reductase (NADH) (n-C14:0), EC 2.3.1.-
   H+ + Nicotinamide adenine dinucleotide - reduced + Trans-Tetradec-2-enoyl-[acyl-carrier protein] => Myristoyl-ACP (n-C14:0ACP) + Nicotinamide adenine dinucleotide  (cytosol)
   Genes: fabI [b1288]

24. 3-oxoacyl-[acyl-carrier-protein] synthase (n-C16:0), EC 2.3.1.86
   H+ + Malonyl-[acyl-carrier protein] + Myristoyl-ACP (n-C14:0ACP) => 3-Oxohexadecanoyl-[acyl-carrier protein] + Acyl carrier protein + CO2  (cytosol)
   Genes: fabB [b2323] or fabF [b1095]

25. 3-oxoacyl-[acyl-carrier-protein] reductase (n-C16:0), EC 1.1.1.100, 2.3.1.-, 2.3.1.85
   3-Oxohexadecanoyl-[acyl-carrier protein] + H+ + Nicotinamide adenine dinucleotide phosphate - reduced <=> R-3-hydroxypalmitoyl-[acyl-carrier protein] + Nicotinamide adenine dinucleotide phosphate  (cytosol)
   Genes: fabG [b1093]

26. 3-hydroxyacyl-[acyl-carrier-protein] dehydratase (n-C16:0), EC 2.3.1.-, 2.3.1.85, 2.3.1.86
   R-3-hydroxypalmitoyl-[acyl-carrier protein] => H2O + Trans-Hexadec-2-enoyl-[acyl-carrier protein]  (cytosol)
   Genes: fabA [b0954] or fabZ [b0180]

27. Enoyl-[acyl-carrier-protein] reductase (NADH) (n-C16:0), EC 1.3.1.9
   H+ + Nicotinamide adenine dinucleotide - reduced + Trans-Hexadec-2-enoyl-[acyl-carrier protein] => Nicotinamide adenine dinucleotide + Palmitoyl-ACP (n-C16:0ACP)  (cytosol)
   Genes: fabI [b1288]

28. 3-oxoacyl-[acyl-carrier-protein] synthase (n-C18:0), EC 2.3.1.41
   H+ + Malonyl-[acyl-carrier protein] + Palmitoyl-ACP (n-C16:0ACP) => 3-Oxooctadecanoyl-[acyl-carrier protein] + Acyl carrier protein + CO2  (cytosol)
   Genes: fabF [b1095] or fabB [b2323]

29. 3-oxoacyl-[acyl-carrier-protein] reductase (n-C18:0), EC 1.1.1.100
   3-Oxooctadecanoyl-[acyl-carrier protein] + H+ + Nicotinamide adenine dinucleotide phosphate - reduced <=> (R)-3-Hydroxyoctadecanoyl-[acyl-carrier protein] + Nicotinamide adenine dinucleotide phosphate  (cytosol)
   Genes: fabG [b1093]

30. 3-hydroxyacyl-[acyl-carrier-protein] dehydratase (n-C18:0), EC 2.3.1.-, 4.2.1.-, 4.2.1.61
   (R)-3-Hydroxyoctadecanoyl-[acyl-carrier protein] => H2O + Trans-octadec-2-enoyl-[acyl-carrier protein]  (cytosol)
   Genes: fabA [b0954] or fabZ [b0180]

31. Enoyl-[acyl-carrier-protein] reductase (NADH) (n-C18:0), EC 1.3.1.9
   H+ + Nicotinamide adenine dinucleotide - reduced + Trans-octadec-2-enoyl-[acyl-carrier protein] => Nicotinamide adenine dinucleotide + Octadecanoyl-ACP (n-C18:0ACP)  (cytosol)
   Genes: fabI [b1288]

32. Enoyl-[acyl-carrier-protein] reductase (NADPH) (n-C18:0), EC 1.3.1.10
   H+ + Nicotinamide adenine dinucleotide phosphate - reduced + Trans-octadec-2-enoyl-[acyl-carrier protein] => Nicotinamide adenine dinucleotide phosphate + Octadecanoyl-ACP (n-C18:0ACP)  (cytosol)
   Genes: fabI [b1288]

33. Acyl-[acyl-carrier-protein] synthetase (n-C14:0), EC 6.2.1.20
   Acyl carrier protein + ATP + Tetradecanoate (n-C14:0) => AMP + Myristoyl-ACP (n-C14:0ACP) + Diphosphate  (cytosol)
   Genes: acpP [b1094] and aas [b2836]

34. Fatty-acyl-ACP hydrolase, EC 3.1.2.14
   H2O + Myristoyl-ACP (n-C14:0ACP) => Acyl carrier protein + H+ + Tetradecanoate (n-C14:0)  (cytosol)
   Genes: acpH [b0404]

35. Acyl-[acyl-carrier-protein] synthetase  (n-C14:1), EC 6.2.1.20
   Acyl carrier protein + ATP + Tetradecenoate (n-C14:1) => AMP + Diphosphate + Cis-tetradec-7-enoyl-[acyl-carrier protein] (n-C14:1)  (cytosol)
   Genes: acpP [b1094] and aas [b2836]

36. 3-oxoacyl-[acyl-carrier-protein] synthase (n-C16:1), EC 2.3.1.41
   H+ + Malonyl-[acyl-carrier protein] + Cis-tetradec-7-enoyl-[acyl-carrier protein] (n-C14:1) => 3-oxo-cis-palm-9-eoyl-[acyl-carrier protein] + Acyl carrier protein + CO2  (cytosol)
   Genes: fabB [b2323]

37. 3-oxoacyl-[acyl-carrier-protein] reductase (n-C16:1), EC 1.1.1.100
   3-oxo-cis-palm-9-eoyl-[acyl-carrier protein] + H+ + Nicotinamide adenine dinucleotide phosphate - reduced => (R)-3-hydroxy-cis-palm-9-eoyl-[acyl-carrier protein] + Nicotinamide adenine dinucleotide phosphate  (cytosol)
   Genes: fabG [b1093]

38. 3-hydroxyacyl-[acyl-carrier-protein] dehydratase (n-C16:1), EC 4.2.1.61
   (R)-3-hydroxy-cis-palm-9-eoyl-[acyl-carrier protein] => H2O + Trans-3-cis-9-palmitoleoyl-[acyl-carrier protein]  (cytosol)
   Genes: fabZ [b0180] or fabA [b0954]

39. Enoyl-[acyl-carrier-protein] reductase (NADH) (n-C16:1), EC 1.3.1.9
   H+ + Nicotinamide adenine dinucleotide - reduced + Trans-3-cis-9-palmitoleoyl-[acyl-carrier protein] => Cis-hexadec-9-enoyl-[acyl-carrier protein] (n-C16:1) + Nicotinamide adenine dinucleotide  (cytosol)
   Genes: fabI [b1288]

40. 3-oxoacyl-[acyl-carrier-protein] synthase (n-C18:1), EC 2.3.1.179
   H+ + Cis-hexadec-9-enoyl-[acyl-carrier protein] (n-C16:1) + Malonyl-[acyl-carrier protein] => 3-oxo-cis-vacc-11-enoyl-[acyl-carrier protein] + Acyl carrier protein + CO2  (cytosol)
   Genes: fabF [b1095]

41. 3-oxoacyl-[acyl-carrier-protein] reductase (n-C18:1), EC 1.1.1.100
   3-oxo-cis-vacc-11-enoyl-[acyl-carrier protein] + H+ + Nicotinamide adenine dinucleotide phosphate - reduced => (R)-3-hydroxy-cis-vacc-11-enoyl-[acyl-carrier protein] + Nicotinamide adenine dinucleotide phosphate  (cytosol)
   Genes: fabG [b1093]

42. 3-hydroxyacyl-[acyl-carrier-protein] dehydratase (n-C18:1), EC 4.2.1.61
   (R)-3-hydroxy-cis-vacc-11-enoyl-[acyl-carrier protein] => H2O + Trans-3-cis-11-vacceoyl-[acyl-carrier protein]  (cytosol)
   Genes: fabA [b0954] or fabZ [b0180]

43. Enoyl-[acyl-carrier-protein] reductase (NADH) (n-C18:1), EC 1.3.1.9
   H+ + Nicotinamide adenine dinucleotide - reduced + Trans-3-cis-11-vacceoyl-[acyl-carrier protein] => Nicotinamide adenine dinucleotide + Cis-octadec-11-enoyl-[acyl-carrier protein] (n-C18:1)  (cytosol)
   Genes: fabI [b1288]

44. Enoyl-[acyl-carrier-protein] reductase (NADPH) (n-C18:1), EC 1.3.1.10
   H+ + Nicotinamide adenine dinucleotide phosphate - reduced + Trans-3-cis-11-vacceoyl-[acyl-carrier protein] => Nicotinamide adenine dinucleotide phosphate + Cis-octadec-11-enoyl-[acyl-carrier protein] (n-C18:1)  (cytosol)
   Genes: fabI [b1288]

45. Acyl-[acyl-carrier-protein] synthetase  (n-C16:0), EC 6.2.1.20
   Acyl carrier protein + ATP + Hexadecanoate (n-C16:0) => AMP + Palmitoyl-ACP (n-C16:0ACP) + Diphosphate  (cytosol)
   Genes: acpP [b1094] and aas [b2836]

46. Fatty-acyl-ACP hydrolase, EC 3.1.2.14
   H2O + Palmitoyl-ACP (n-C16:0ACP) => Acyl carrier protein + H+ + Hexadecanoate (n-C16:0)  (cytosol)
   Genes: acpH [b0404]

47. Acyl-[acyl-carrier-protein] synthetase  (n-C16:1)
   Acyl carrier protein + ATP + Hexadecenoate (n-C16:1) => AMP + Cis-hexadec-9-enoyl-[acyl-carrier protein] (n-C16:1) + Diphosphate  (cytosol)
   Genes: acpP [b1094] and aas [b2836]

48. Fatty-acyl-ACP hydrolase, EC 3.1.2.14
   H2O + Cis-hexadec-9-enoyl-[acyl-carrier protein] (n-C16:1) => Acyl carrier protein + H+ + Hexadecenoate (n-C16:1)  (cytosol)
   Genes: acpH [b0404]

49. Acyl-[acyl-carrier-protein] synthetase  (n-C18:1)
   Acyl carrier protein + ATP + Octadecenoate (n-C18:1) => AMP + Cis-octadec-11-enoyl-[acyl-carrier protein] (n-C18:1) + Diphosphate  (cytosol)
   Genes: acpP [b1094] and aas [b2836]

50. Acyl-[acyl-carrier-protein] synthetase  (n-C18:0), EC 6.2.1.20
   Acyl carrier protein + ATP + Octadecanoate (n-C18:0) => AMP + Octadecanoyl-ACP (n-C18:0ACP) + Diphosphate  (cytosol)
   Genes: acpP [b1094] and aas [b2836]

51. Acyl-[acyl-carrier-protein] synthetase  (n-C12:0), EC 6.2.1.
   Acyl carrier protein + ATP + Dodecanoate (n-C12:0) => AMP + Dodecanoyl-ACP (n-C12:0ACP) + Diphosphate  (cytosol)
   Genes: acpP [b1094] and aas [b2836]

52. Fatty-acyl-ACP hydrolase, EC 3.1.2.21
   Dodecanoyl-ACP (n-C12:0ACP) + H2O => Acyl carrier protein + Dodecanoate (n-C12:0) + H+  (cytosol)
   Genes: acpH [b0404]

53. Acyl-[acyl-carrier-protein] synthetase  (n-C10:0), EC 6.2.1.20
   Acyl carrier protein + ATP + Decanoate (n-C10:0) => AMP + Decanoyl-ACP (n-C10:0ACP) + Diphosphate  (cytosol)
   Genes: acpP [b1094] and aas [b2836]

54. Fatty-acyl-ACP hydrolase, EC 3.1.2.21
   Decanoyl-ACP (n-C10:0ACP) + H2O => Acyl carrier protein + Decanoate (n-C10:0) + H+  (cytosol)
   Genes: acpH [b0404]

55. Acyl-[acyl-carrier-protein] synthetase  (n-C8:0), EC 6.2.1.
   Acyl carrier protein + ATP + Octanoate (n-C8:0) => AMP + Octanoyl-ACP (n-C8:0ACP) + Diphosphate  (cytosol)
   Genes: acpP [b1094] and aas [b2836]

56. Fatty-acyl-ACP hydrolase, EC 3.1.2.21
   H2O + Octanoyl-ACP (n-C8:0ACP) => Acyl carrier protein + H+ + Octanoate (n-C8:0)  (cytosol)
   Genes: acpH [b0404]

57. Enoyl-[acyl-carrier-protein] reductase (NADPH) (n-C16:1), EC 1.3.1.10
   H+ + Nicotinamide adenine dinucleotide phosphate - reduced + Trans-3-cis-9-palmitoleoyl-[acyl-carrier protein] => Cis-hexadec-9-enoyl-[acyl-carrier protein] (n-C16:1) + Nicotinamide adenine dinucleotide phosphate  (cytosol)
   Genes: fabI [b1288]

58. Fatty-acyl-ACP hydrolase, EC 3.1.2.14
   H2O + Cis-tetradec-7-enoyl-[acyl-carrier protein] (n-C14:1) => Acyl carrier protein + H+ + Tetradecenoate (n-C14:1)  (cytosol)
   Genes: acpH [b0404]

59. Enoyl-[acyl-carrier-protein] reductase (NADPH) (n-C16:0), EC 1.3.1.10
   H+ + Nicotinamide adenine dinucleotide phosphate - reduced + Trans-Hexadec-2-enoyl-[acyl-carrier protein] => Nicotinamide adenine dinucleotide phosphate + Palmitoyl-ACP (n-C16:0ACP)  (cytosol)
   Genes: fabI [b1288]

60. Enoyl-[acyl-carrier-protein] reductase (NADPH) (n-C14:0), EC 2.3.1.86
   H+ + Nicotinamide adenine dinucleotide phosphate - reduced + Trans-Tetradec-2-enoyl-[acyl-carrier protein] => Myristoyl-ACP (n-C14:0ACP) + Nicotinamide adenine dinucleotide phosphate  (cytosol)
   Genes: fabI [b1288]

61. Enoyl-[acyl-carrier-protein] reductase (NADPH) (n-C12:0), EC 2.3.1.86
   H+ + Nicotinamide adenine dinucleotide phosphate - reduced + Trans-Dodec-2-enoyl-[acyl-carrier protein] => Dodecanoyl-ACP (n-C12:0ACP) + Nicotinamide adenine dinucleotide phosphate  (cytosol)
   Genes: fabI [b1288]

62. Enoyl-[acyl-carrier-protein] reductase (NADPH) (n-C10:0), EC 2.3.1.86
   H+ + Nicotinamide adenine dinucleotide phosphate - reduced + Trans-Dec-2-enoyl-[acyl-carrier protein] => Decanoyl-ACP (n-C10:0ACP) + Nicotinamide adenine dinucleotide phosphate  (cytosol)
   Genes: fabI [b1288]

63. Trans-2-decenoyl-ACP isomerase
   Trans-Dec-2-enoyl-[acyl-carrier protein] <=> Cis-dec-3-enoyl-[acyl-carrier protein] (n-C10:1)  (cytosol)
   Genes: fabA [b0954]

64. 3-oxoacyl-[acyl-carrier-protein] synthase (n-C12:1), EC 2.3.1.41
   Cis-dec-3-enoyl-[acyl-carrier protein] (n-C10:1) + H+ + Malonyl-[acyl-carrier protein] => 3-oxo-cis-dodec-5-enoyl-[acyl-carrier protein] + Acyl carrier protein + CO2  (cytosol)
   Genes: fabB [b2323]

65. 3-oxoacyl-[acyl-carrier-protein] reductase (n-C12:1), EC 1.1.1.100
   3-oxo-cis-dodec-5-enoyl-[acyl-carrier protein] + H+ + Nicotinamide adenine dinucleotide phosphate - reduced => (R)-3-hydroxy-cis-dodec-5-enoyl-[acyl-carrier protein] + Nicotinamide adenine dinucleotide phosphate  (cytosol)
   Genes: fabG [b1093]

66. 3-hydroxyacyl-[acyl-carrier-protein] dehydratase (n-C12:1), EC 4.2.1.61
   (R)-3-hydroxy-cis-dodec-5-enoyl-[acyl-carrier protein] => H2O + Trans-3-cis-5-dodecenoyl-[acyl-carrier protein]  (cytosol)
   Genes: fabZ [b0180] or fabA [b0954]

67. Enoyl-[acyl-carrier-protein] reductase (NADH) (n-C12:1), EC 1.3.1.9
   H+ + Nicotinamide adenine dinucleotide - reduced + Trans-3-cis-5-dodecenoyl-[acyl-carrier protein] => Cis-dodec-5-enoyl-[acyl-carrier protein] (n-C12:1) + Nicotinamide adenine dinucleotide  (cytosol)
   Genes: fabI [b1288]

68. 3-oxoacyl-[acyl-carrier-protein] synthase (n-C14:1), EC 2.3.1.41
   Cis-dodec-5-enoyl-[acyl-carrier protein] (n-C12:1) + H+ + Malonyl-[acyl-carrier protein] => 3-oxo-cis-myristol-7-eoyl-[acyl-carrier protein] + Acyl carrier protein + CO2  (cytosol)
   Genes: fabB [b2323]

69. 3-oxoacyl-[acyl-carrier-protein] reductase (n-C14:1), EC 1.1.1.100
   3-oxo-cis-myristol-7-eoyl-[acyl-carrier protein] + H+ + Nicotinamide adenine dinucleotide phosphate - reduced => (R)-3-hydroxy-cis-myristol-7-eoyl-[acyl-carrier protein] + Nicotinamide adenine dinucleotide phosphate  (cytosol)
   Genes: fabG [b1093]

70. 3-hydroxyacyl-[acyl-carrier-protein] dehydratase (n-C14:1), EC 4.2.1.61
   (R)-3-hydroxy-cis-myristol-7-eoyl-[acyl-carrier protein] => H2O + Trans-3-cis-7-myristoleoyl-[acyl-carrier protein]  (cytosol)
   Genes: fabA [b0954] or fabZ [b0180]

71. Enoyl-[acyl-carrier-protein] reductase (NADH) (n-C14:1), EC 1.3.1.9
   H+ + Nicotinamide adenine dinucleotide - reduced + Trans-3-cis-7-myristoleoyl-[acyl-carrier protein] => Nicotinamide adenine dinucleotide + Cis-tetradec-7-enoyl-[acyl-carrier protein] (n-C14:1)  (cytosol)
   Genes: fabI [b1288]

72. Enoyl-[acyl-carrier-protein] reductase (NADPH) (n-C14:1), EC 1.3.1.10
   H+ + Nicotinamide adenine dinucleotide phosphate - reduced + Trans-3-cis-7-myristoleoyl-[acyl-carrier protein] => Nicotinamide adenine dinucleotide phosphate + Cis-tetradec-7-enoyl-[acyl-carrier protein] (n-C14:1)  (cytosol)
   Genes: fabI [b1288]

73. Enoyl-[acyl-carrier-protein] reductase (NADPH) (n-C12:1), EC 1.3.1.10
   H+ + Nicotinamide adenine dinucleotide phosphate - reduced + Trans-3-cis-5-dodecenoyl-[acyl-carrier protein] => Cis-dodec-5-enoyl-[acyl-carrier protein] (n-C12:1) + Nicotinamide adenine dinucleotide phosphate  (cytosol)
   Genes: fabI [b1288]

74. Enoyl-[acyl-carrier-protein] reductase (NADPH) (n-C8:0), EC 2.3.1.86
   H+ + Nicotinamide adenine dinucleotide phosphate - reduced + Trans-Oct-2-enoyl-[acyl-carrier protein] => Nicotinamide adenine dinucleotide phosphate + Octanoyl-ACP (n-C8:0ACP)  (cytosol)
   Genes: fabI [b1288]

75. Enoyl-[acyl-carrier-protein] reductase (NADPH) (n-C6:0), EC 2.3.1.86
   H+ + Nicotinamide adenine dinucleotide phosphate - reduced + Trans-Hex-2-enoyl-[acyl-carrier protein] => Hexanoyl-ACP (n-C6:0ACP) + Nicotinamide adenine dinucleotide phosphate  (cytosol)
   Genes: fabI [b1288]

76. Enoyl-[acyl-carrier-protein] reductase (NADPH) (n-C4:0), EC 2.3.1.86
   But-2-enoyl-[acyl-carrier protein] + H+ + Nicotinamide adenine dinucleotide phosphate - reduced => Butyryl-ACP (n-C4:0ACP) + Nicotinamide adenine dinucleotide phosphate  (cytosol)
   Genes: fabI [b1288]

77. D-alanine-D-alanine ligase (reversible), EC 6.3.2.4
   2 D-Alanine + ATP <=> ADP + D-Alanyl-D-alanine + H+ + Phosphate  (cytosol)
   Genes: ddlA [b0381] or ddlB [b0092]

78. UDP-N-acetylmuramoyl-L-alanyl-D-glutamyl-meso-2,6-diaminopimeloyl-D-alanyl-D-alanine synthetase, EC 6.3.2.10
   D-Alanyl-D-alanine + ATP + UDP-N-acetylmuramoyl-L-alanyl-D-gamma-glutamyl-meso-2,6-diaminopimelate => ADP + H+ + Phosphate + UDP-N-acetylmuramoyl-L-alanyl-D-glutamyl-meso-2,6-diaminopimeloyl-D-alanyl-D-alanine  (cytosol)
   Genes: murF [b0086]

79. Phospho-N-acetylmuramoyl-pentapeptide-transferase (meso-2,6-diaminopimelate), EC 2.7.8.13
   Undecaprenyl phosphate + UDP-N-acetylmuramoyl-L-alanyl-D-glutamyl-meso-2,6-diaminopimeloyl-D-alanyl-D-alanine => Undecaprenyl-diphospho-N-acetylmuramoyl-L-alanyl-D-glutamyl-meso-2,6-diaminopimeloyl-D-alanyl-D-alanine + UMP  (cytosol)
   Genes: mraY [b0087]

80. UDP-N-acetylglucosamine-N-acetylmuramyl-(pentapeptide)pyrophosphoryl-undecaprenol N-acetylglucosamine transferase, EC 2.4.1.227
   UDP-N-acetyl-D-glucosamine + Undecaprenyl-diphospho-N-acetylmuramoyl-L-alanyl-D-glutamyl-meso-2,6-diaminopimeloyl-D-alanyl-D-alanine => H+ + Undecaprenyl-diphospho-N-acetylmuramoyl-(N-acetylglucosamine)-L-ala-D-glu-meso-2,6-diaminopimeloyl-D-ala-D-ala + UDP  (cytosol)
   Genes: murG [b0090]

81. Ethanolamine ammonia-lyase, EC 4.3.1.7
   Ethanolamine => Acetaldehyde + Ammonium  (cytosol)
   Genes: eutB [b2441] and eutC [b2440]

82. Fatty-acid-CoA ligase (decanoate transport via vectoral Co-A coupling)
   ATP [cytosol] + Coenzyme A [cytosol] + Decanoate (n-C10:0) [periplasm] + H+ [periplasm] => AMP [cytosol] + Decanoyl-CoA (n-C10:0CoA) [cytosol] + H+ [cytosol] + Diphosphate [cytosol]
   Genes: fadD [b1805] or fadK [b1701]

83. Fatty-acid-CoA thioesterase (decanoate), EC 3.1.2.2
   Decanoyl-CoA (n-C10:0CoA) + H2O => Coenzyme A + Decanoate (n-C10:0) + H+  (cytosol)
   Genes: tesB [b0452]

84. Fatty-acid-CoA ligase (dodecanoate transport via vectoral Co-A coupling)
   ATP [cytosol] + Coenzyme A [cytosol] + Dodecanoate (n-C12:0) [periplasm] + H+ [periplasm] => AMP [cytosol] + Dodecanoyl-CoA (n-C12:0CoA) [cytosol] + H+ [cytosol] + Diphosphate [cytosol]
   Genes: fadK [b1701] or fadD [b1805]

85. Fatty-acid-CoA thioesterase (dodecanoate), EC 3.1.2.2
   Dodecanoyl-CoA (n-C12:0CoA) + H2O => Coenzyme A + Dodecanoate (n-C12:0) + H+  (cytosol)
   Genes: tesB [b0452]

86. Fatty-acid-CoA ligase (tetradecanoate transport via vectoral Co-A coupling)
   ATP [cytosol] + Coenzyme A [cytosol] + H+ [periplasm] + Tetradecanoate (n-C14:0) [periplasm] => AMP [cytosol] + H+ [cytosol] + Diphosphate [cytosol] + Tetradecanoyl-CoA (n-C14:0CoA) [cytosol]
   Genes: fadK [b1701] or fadD [b1805]

87. Fatty-acid-CoA thioesterase (tetradecanoate), EC 3.1.2.2
   H2O + Tetradecanoyl-CoA (n-C14:0CoA) => Coenzyme A + H+ + Tetradecanoate (n-C14:0)  (cytosol)
   Genes: tesB [b0452]

88. Fatty-acid-CoA ligase (tetradecenoate transport via vectoral Co-A coupling)
   ATP [cytosol] + Coenzyme A [cytosol] + H+ [periplasm] + Tetradecenoate (n-C14:1) [periplasm] => AMP [cytosol] + H+ [cytosol] + Diphosphate [cytosol] + Tetradecenoyl-CoA (n-C14:1CoA) [cytosol]
   Genes: fadD [b1805] or fadK [b1701]

89. Fatty-acid-CoA thioesterase (tetradecenoate)
   H2O + Tetradecenoyl-CoA (n-C14:1CoA) => Coenzyme A + H+ + Tetradecenoate (n-C14:1)  (cytosol)
   Genes: tesB [b0452]

90. Fatty-acid-CoA ligase (hexadecanoate transport via vectoral Co-A coupling)
   ATP [cytosol] + Coenzyme A [cytosol] + H+ [periplasm] + Hexadecanoate (n-C16:0) [periplasm] => AMP [cytosol] + H+ [cytosol] + Palmitoyl-CoA (n-C16:0CoA) [cytosol] + Diphosphate [cytosol]
   Genes: fadK [b1701] or fadD [b1805]

91. Fatty-acid-CoA thioesterase (hexadecanoate), EC 3.1.2.2, 3.1.2.22
   H2O + Palmitoyl-CoA (n-C16:0CoA) => Coenzyme A + H+ + Hexadecanoate (n-C16:0)  (cytosol)
   Genes: tesB [b0452]

92. Fatty-acid-CoA ligase (hexadecenoate transport via vectoral Co-A coupling)
   ATP [cytosol] + Coenzyme A [cytosol] + H+ [periplasm] + Hexadecenoate (n-C16:1) [periplasm] => AMP [cytosol] + H+ [cytosol] + Hexadecenoyl-CoA (n-C16:1CoA) [cytosol] + Diphosphate [cytosol]
   Genes: fadD [b1805] or fadK [b1701]

93. Fatty-acid-CoA thioesterase (hexadecenoate)
   H2O + Hexadecenoyl-CoA (n-C16:1CoA) => Coenzyme A + H+ + Hexadecenoate (n-C16:1)  (cytosol)
   Genes: tesB [b0452]

94. Fatty-acid-CoA ligase (octadecanoate transport via vectoral Co-A coupling)
   ATP [cytosol] + Coenzyme A [cytosol] + H+ [periplasm] + Octadecanoate (n-C18:0) [periplasm] => AMP [cytosol] + H+ [cytosol] + Diphosphate [cytosol] + Stearoyl-CoA (n-C18:0CoA) [cytosol]
   Genes: fadK [b1701] or fadD [b1805]

95. Fatty-acid-CoA thioesterase (octadecanoate), EC 3.1.2.2
   H2O + Stearoyl-CoA (n-C18:0CoA) => Coenzyme A + H+ + Octadecanoate (n-C18:0)  (cytosol)
   Genes: tesB [b0452]

96. Fatty-acid-CoA ligase (octadecenoate transport via vectoral Co-A coupling)
   ATP [cytosol] + Coenzyme A [cytosol] + H+ [periplasm] + Octadecenoate (n-C18:1) [periplasm] => AMP [cytosol] + H+ [cytosol] + Octadecenoyl-CoA (n-C18:1CoA) [cytosol] + Diphosphate [cytosol]
   Genes: fadD [b1805] or fadK [b1701]

97. Fatty-acid-CoA thioesterase (octadecenoate)
   H2O + Octadecenoyl-CoA (n-C18:1CoA) => Coenzyme A + H+ + Octadecenoate (n-C18:1)  (cytosol)
   Genes: tesB [b0452]

98. Fatty-acid-CoA ligase (hexanoate transport via vectoral Co-A coupling)
   ATP [cytosol] + Coenzyme A [cytosol] + H+ [periplasm] + Hexanoate (n-C6:0) [periplasm] => AMP [cytosol] + H+ [cytosol] + Hexanoyl-CoA (n-C6:0CoA) [cytosol] + Diphosphate [cytosol]
   Genes: fadD [b1805] or fadK [b1701]

99. Fatty-acid-CoA thioesterase (hexanoate)
   H2O + Hexanoyl-CoA (n-C6:0CoA) => Coenzyme A + H+ + Hexanoate (n-C6:0)  (cytosol)
   Genes: tesB [b0452]

100. Fatty-acid-CoA ligase (octanoate transport via vectoral Co-A coupling)
   ATP [cytosol] + Coenzyme A [cytosol] + H+ [periplasm] + Octanoate (n-C8:0) [periplasm] => AMP [cytosol] + H+ [cytosol] + Octanoyl-CoA (n-C8:0CoA) [cytosol] + Diphosphate [cytosol]
   Genes: fadD [b1805] or fadK [b1701]

101. Fatty-acid-CoA thioesterase (octanoate)
   H2O + Octanoyl-CoA (n-C8:0CoA) => Coenzyme A + H+ + Octanoate (n-C8:0)  (cytosol)
   Genes: tesB [b0452]

102. Glucosamine-1-phosphate N-acetyltransferase, EC 2.3.1.157, 2.3.1.4
   Acetyl-CoA + D-Glucosamine 1-phosphate => N-Acetyl-D-glucosamine 1-phosphate + Coenzyme A + H+  (cytosol)
   Genes: glmU [b3730]

103. UDP-N-acetylglucosamine diphosphorylase, EC 2.7.7.23
   N-Acetyl-D-glucosamine 1-phosphate + H+ + UTP => Diphosphate + UDP-N-acetyl-D-glucosamine  (cytosol)
   Genes: glmU [b3730]

104. UDP-N-acetylglucosamine:undecaprenylphosphate N-acetylglucosamine -1-phosphate transferase
   UDP-N-acetyl-D-glucosamine + Undecaprenyl phosphate => UMP + Undecaprenyl diphospho N-acetyl-glucosamine  (cytosol)
   Genes: wecA [b3784]

105. UDP-N-acetyl-D-mannosaminuronic acid transferase, EC 2.4.1.180
   UDP-N-acetyl-D-mannosaminouronate + Undecaprenyl diphospho N-acetyl-glucosamine => H+ + UDP + Undecaprenyl-diphospho-N-acetylglucosamine-N-acetylmannosaminuronate  (cytosol)
   Genes: rffM [b3794]

106. DTDP-N-4-acetamido-4,6-dideoxy-D-galactose transferase, EC 2.4.1.325
   DTDP-4-acetamido-4,6-dideoxy-D-galactose + Undecaprenyl-diphospho-N-acetylglucosamine-N-acetylmannosaminuronate => DTDP + H+ + Undecaprenyl-diphospho N-acetylglucosamine-N-acetylmannosaminuronate-N-acetamido-4,6-dideoxy-D-galactose  (cytosol)
   Genes: wecF [b4481]

107. UDP-N-acetylglucosamine 2-epimerase, EC 5.1.3.14
   UDP-N-acetyl-D-glucosamine <=> UDP-N-acetyl-D-mannosamine  (cytosol)
   Genes: wecB [b3786]

108. UDP-N-acetyl-D-mannosamine oxidoreductase, EC 1.1.1.336
   H2O + 2 Nicotinamide adenine dinucleotide + UDP-N-acetyl-D-mannosamine => 3 H+ + 2 Nicotinamide adenine dinucleotide - reduced + UDP-N-acetyl-D-mannosaminouronate  (cytosol)
   Genes: wecC [b3787]

109. UDP-N-acetylglucosamine 1-carboxyvinyltransferase, EC 2.5.1.7
   Phosphoenolpyruvate + UDP-N-acetyl-D-glucosamine => Phosphate + UDP-N-acetyl-3-O-(1-carboxyvinyl)-D-glucosamine  (cytosol)
   Genes: murA [b3189]

110. UDP-N-acetylenolpyruvoylglucosamine reductase, EC 1.3.1.98
   H+ + Nicotinamide adenine dinucleotide phosphate - reduced + UDP-N-acetyl-3-O-(1-carboxyvinyl)-D-glucosamine => Nicotinamide adenine dinucleotide phosphate + UDP-N-acetylmuramate  (cytosol)
   Genes: murB [b3972]

111. UDP-N-acetylmuramoyl-L-alanine synthetase, EC 6.3.2.8
   L-Alanine + ATP + UDP-N-acetylmuramate => ADP + H+ + Phosphate + UDP-N-acetylmuramoyl-L-alanine  (cytosol)
   Genes: murC [b0091]

112. UDP-N-acetylmuramoyl-L-alanyl-D-glutamate synthetase, EC 6.3.2.9
   ATP + D-Glutamate + UDP-N-acetylmuramoyl-L-alanine => ADP + H+ + Phosphate + UDP-N-acetylmuramoyl-L-alanyl-D-glutamate  (cytosol)
   Genes: murD [b0088]

113. UDP-N-acetylmuramoyl-L-alanyl-D-glutamyl-meso-2,6-diaminopimelate synthetase, EC 6.3.2.13
   Meso-2,6-Diaminoheptanedioate + ATP + UDP-N-acetylmuramoyl-L-alanyl-D-glutamate => ADP + H+ + Phosphate + UDP-N-acetylmuramoyl-L-alanyl-D-gamma-glutamyl-meso-2,6-diaminopimelate  (cytosol)
   Genes: murE [b0085]

114. Glucose-1-phosphate thymidylyltransferase, EC 2.7.7.24
   DTTP + D-Glucose 1-phosphate + H+ => DTDPglucose + Diphosphate  (cytosol)
   Genes: rffH [b3789] or rfbA [b2039]

115. DTDPglucose 4,6-dehydratase, EC 4.2.1.46
   DTDPglucose => DTDP-4-dehydro-6-deoxy-D-glucose + H2O  (cytosol)
   Genes: rfbB [b2041] or rffG [b3788]

116. DTDP-4-amino-4,6-dideoxy-D-glucose transaminase, EC 2.6.1.59
   DTDP-4-dehydro-6-deoxy-D-glucose + L-Glutamate => 2-Oxoglutarate + DTDP-4-amino-4,6-dideoxy-D-galactose  (cytosol)
   Genes: wecE [b3791]

117. DTDP-4-amino-4,6-dideoxy-D-glucose acetyltransferase, EC 2.3.1.210
   Acetyl-CoA + DTDP-4-amino-4,6-dideoxy-D-galactose => Coenzyme A + DTDP-4-acetamido-4,6-dideoxy-D-galactose + H+  (cytosol)
   Genes: rffC [b3790]

118. DTDP-4-dehydrorhamnose 3,5-epimerase, EC 5.1.3.13
   DTDP-4-dehydro-6-deoxy-D-glucose => DTDP-4-dehydro-6-deoxy-L-mannose  (cytosol)
   Genes: rfbC [b2038]

119. DTDP-4-dehydrorhamnose reductase, EC 1.1.1.133
   DTDP-4-dehydro-6-deoxy-L-mannose + H+ + Nicotinamide adenine dinucleotide phosphate - reduced => DTDP-L-rhamnose + Nicotinamide adenine dinucleotide phosphate  (cytosol)
   Genes: rfbD [b2040]

120. UTP-glucose-1-phosphate uridylyltransferase (irreversible), EC 2.7.7.64, 2.7.7.9
   D-Glucose 1-phosphate + H+ + UTP => Diphosphate + UDPglucose  (cytosol)
   Genes: galU [b1236]

121. UDPglucose 6-dehydrogenase, EC 1.1.1.22
   H2O + 2 Nicotinamide adenine dinucleotide + UDPglucose => 3 H+ + 2 Nicotinamide adenine dinucleotide - reduced + UDP-D-glucuronate  (cytosol)
   Genes: ugd [b2028]

122. Glutamine-fructose-6-phosphate transaminase, EC 2.6.1.16
   D-Fructose 6-phosphate + L-Glutamine => D-Glucosamine 6-phosphate + L-Glutamate  (cytosol)
   Genes: glmS [b3729]

123. Phosphoglucosamine mutase, EC 5.4.2.10
   D-Glucosamine 1-phosphate <=> D-Glucosamine 6-phosphate  (cytosol)
   Genes: glmM [b3176]

124. Glutamate racemase, EC 5.1.1.3
   D-Glutamate <=> L-Glutamate  (cytosol)
   Genes: murI [b3967]

125. Myo-inositol 1-phosphatase, EC 3.1.3.25
   H2O + 1D-myo-Inositol 1-phosphate => Myo-Inositol + Phosphate  (cytosol)
   Genes: suhB [b2533]

126. Undecaprenyl-diphosphatase
   H2O + Undecaprenyl diphosphate => H+ + Phosphate + Undecaprenyl phosphate  (cytosol)
   Genes: ybjG [b0841] or bacA [b3057] or pgpB [b1278]

127. Undecaprenyl-diphosphatase (periplasm)
   H2O + Undecaprenyl diphosphate => H+ + Phosphate + Undecaprenyl phosphate  (periplasm)
   Genes: bacA [b3057] or ybjG [b0841] or pgpB [b1278]

128. UDPgalactopyranose mutase, EC 5.4.99.9
   UDPgalactose => UDP-D-galacto-1,4-furanose  (cytosol)
   Genes: glf [b2036]

129. GDP-4-dehydro-6-deoxy-D-mannose epimerase, EC 5
   GDP-4-dehydro-6-deoxy-D-mannose => GDP-4-oxo-L-fucose  (cytosol)
   Genes: fcl [b2052]

130. GDP-4-oxo-L-fucose reductase, EC 1.1.1.271
   GDP-4-oxo-L-fucose + H+ + Nicotinamide adenine dinucleotide phosphate - reduced => GDP-L-fucose + Nicotinamide adenine dinucleotide phosphate  (cytosol)
   Genes: fcl [b2052]

131. GDP-mannose mannosyl hydrolase
   GDP-D-mannose + H2O => GDP + H+ + D-Mannose  (cytosol)
   Genes: gmm [b2051]

132. GDP-mannose phyrophosphatase, EC 3.6.1.-, 3.6.1.21
   GDP-D-mannose + H2O => GMP + 2 H+ + D-Mannose 1-phosphate  (cytosol)
   Genes: nudK [b2467]

133. Mannose-1-phosphate guanylyltransferase (GDP), EC 2.7.7.22
   GDP + H+ + D-Mannose 1-phosphate => GDP-D-mannose + Phosphate  (cytosol)
   Genes: cpsB [b2049]

134. GDP-D-mannose dehydratase, EC 4.2.1.47
   GDP-D-mannose => GDP-4-dehydro-6-deoxy-D-mannose + H2O  (cytosol)
   Genes: gmd [b2053]

Genes: fabA, fabZ, fabG, fabB, fabF, acpP, aas, wecF, wecA, rffM, ddlA, ddlB, fabI, eutB, eutC, acpH, tesB, fadD, fadK, glmU, rffH, rfbA, galU, fcl, gmm, nudK, glmS, murI, gmd, cpsB, suhB, mraY, glmM, rffC, wecE, rfbC, rfbD, rfbB, rffG, murE, wecC, wecB, murA, murG, murD, murC, murB, ybjG, bacA, pgpB, glf, ugd, murF

Subsystem: Cell Envelope Biosynthesis